1759399.3 (emmamglass/Bacterial_Pathogens_GENRE_Database): Exchange and demand reactions
Organism: Streptococcus sp. A12
45 reactions.

Boundary reactions, extracellular, both ways: Mg; FADH2; LL-2,6-Diaminopimelate; TPP; Squalene 2,3-oxide; carboxymycobactin-T--R8-carbon--final-carbon-is-carboxyl-group; Dethiobiotin; K+; Ca2+; Mn2+; Co3+; fe3; Nitrite; (R)-3-Hydroxybutanoate; Na+; L-Histidine; H2O; Phosphate; H+; mql7; L-Alanine; L-Arginine; L-Asparagine; L-Aspartate; L-Cysteine; L-Glutamine; L-Glutamate; Glycine; L-Isoleucine; L-Leucine; L-Lysine; L-Methionine; L-Phenylalanine; L-Proline; L-Serine; L-Threonine; L-Tryptophan; L-Tyrosine; L-Valine; D-Glucose; Co2+; Fe2+; Cl-; O2.
Boundary reactions, cytosol, leaves the system: Biomass.